Purine metabolism (De novo) in an organism or community that the file does not name
Subsystem of SRR9275422.asm1 (Gibbons-Lab/2021_microbiome_course_data), a genome-scale metabolic model of an organism or community that the file does not name. It holds 3 reactions and 4 genes.
The model file names no subsystems; reactions are grouped by the subsystem or pathway that their identifiers have in BiGG, VMH, KEGG or MetaCyc, so a group may be only a fragment of its pathway.

1. Phosphoribosylamine---glycine ligase (PPRGL), EC 6.3.4.13
   ATP + Glycine + 5-Phospho-beta-D-ribosylamine ⇌ ADP + N1-(5-Phospho-D-ribosyl)glycinamide + H+ + Phosphate  (cytosol)
   Genes: k141_16_158

2. Phosphoribosylformylglycinamidine cyclo-ligase (PRFGCL), EC 6.3.3.1
   ATP + 2-(Formamido)-N1-(5-phospho-D-ribosyl)acetamidine → ADP + 5-amino-1-(5-phospho-D-ribosyl)imidazole + Phosphate + H+  (cytosol)
   Genes: k141_16_157

3. Phosphoribosylaminoimidazole carboxylase  ATP dependent (AIRC1)
   5-amino-1-(5-phospho-D-ribosyl)imidazole + ATP + CO2 + H2O → 5-amino-1-(5-phospho-D-ribosyl)imidazole-4-carboxylate + ADP + 2 H+ + Phosphate  (cytosol)
   Genes: k141_16_161 and k141_16_162

Genes: k141_16_161, k141_16_162, k141_16_158, k141_16_157